Nucleotide Salvage Pathway in an organism or community that the file does not name
Subsystem of NT5007 (franciscozorrilla/melanie_screen_GEMs), a genome-scale metabolic model of an organism or community that the file does not name. It holds 91 reactions and 37 genes.
The model file names no subsystems; reactions are grouped by the subsystem or pathway that their identifiers have in BiGG, VMH, KEGG or MetaCyc, so a group may be only a fragment of its pathway.

1. 2',3'-cyclic-nucleotide phosphodiesterase (UMP) (periplasm), EC 3.1.4.16
   2',3'-Cyclic UMP + H2O → 3'-UMP + H+  (periplasm)
   Genes: NZ_WBOA01000001_1_670

2. 3'-nucleotidase (UMP) (periplasm), EC 3.1.3.6
   3'-UMP + H2O → Phosphate + Uridine  (periplasm)
   Genes: NZ_WBOA01000001_1_670

3. 2',3'-cyclic-nucleotide phosphodiesterase (CMP) (periplasm), EC 3.1.4.16
   2',3'-Cyclic CMP + H2O → 3'-cmp + H+  (periplasm)
   Genes: NZ_WBOA01000001_1_670

4. 3'-nucleotidase (CMP) (periplasm), EC 3.1.3.6
   3'-cmp + H2O → Cytidine + Phosphate  (periplasm)
   Genes: NZ_WBOA01000001_1_670

5. 2',3'-cyclic-nucleotide phosphodiesterase (AMP) (periplasm), EC 3.1.4.16
   2',3'-Cyclic AMP + H2O → 3'-AMP + H+  (periplasm)
   Genes: NZ_WBOA01000001_1_670

6. 3'-nucleotidase (AMP) (periplasm), EC 3.1.3.6
   3'-AMP + H2O → Adenosine + Phosphate  (periplasm)
   Genes: NZ_WBOA01000001_1_670

7. 2',3'-cyclic-nucleotide phosphodiesterase (GMP) (periplasm), EC 3.1.4.16
   2',3'-Cyclic GMP + H2O → 3'-GMP + H+  (periplasm)
   Genes: NZ_WBOA01000001_1_670

8. 3'-nucleotidase (GMP) (periplasm), EC 3.1.3.6
   3'-GMP + H2O → Guanosine + Phosphate  (periplasm)
   Genes: NZ_WBOA01000001_1_670

9. Adenylate kinase, EC 2.7.4.3
   AMP + ATP ⇌ 2 ADP  (cytosol)
   Genes: NZ_WBOA01000002_1_99

10. Adentylate kinase (GTP), EC 2.7.4.4
   AMP + GTP ⇌ ADP + GDP  (cytosol)

11. ADPribose diphosphatase, EC 3.6.1.13
   ADPribose + H2O → AMP + 2 H+ + Alpha-D-Ribose 5-phosphate  (cytosol)
   Genes: NZ_WBOA01000001_1_359 or NZ_WBOA01000001_1_603

12. ATP amine hydrolysis (spontaneous), EC 3.5.4.18
   ATP + H+ + H2O → ITP + Ammonium  (cytosol)
   Genes: none (spontaneous)

13. Nucleoside-triphosphatase (ITP), EC 3.6.1.5
   H2O + ITP → H+ + IDP + Phosphate  (cytosol)
   Genes: NZ_WBOA01000001_1_781

14. Nucleoside triphosphate pyrophosphorylase (itp), EC 3.6.1.8
   H2O + ITP → H+ + IMP + Diphosphate  (cytosol)
   Genes: NZ_WBOA01000005_1_19

15. Cytosine deaminase, EC 3.5.4.1
   Cytosine + H+ + H2O → Ammonium + Uracil  (cytosol)

16. Uracil phosphoribosyltransferase, EC 2.4.2.9
   5-Phospho-alpha-D-ribose 1-diphosphate + Uracil → Diphosphate + UMP  (cytosol)
   Genes: NZ_WBOA01000001_1_307 or NZ_WBOA01000001_1_461 or NZ_WBOA01000001_1_466

17. 5'-nucleotidase (UMP), EC 3.1.3.5
   H2O + UMP → Phosphate + Uridine  (cytosol)
   Genes: NZ_WBOA01000001_1_670 or NZ_WBOA01000002_1_379

18. Uridine kinase  ATPUridine, EC 2.7.1.48
   ATP + Uridine → ADP + H+ + UMP  (cytosol)
   Genes: NZ_WBOA01000001_1_1011

19. UMP kinase, EC 2.7.4.4
   ATP + UMP ⇌ ADP + UDP  (cytosol)
   Genes: NZ_WBOA01000001_1_656 or NZ_WBOA01000001_1_743

20. Uridine kinase (GTP:Uridine), EC 2.7.1.48
   GTP + Uridine → GDP + H+ + UMP  (cytosol)
   Genes: NZ_WBOA01000001_1_1011

21. Cytidylate kinase (CMP), EC 2.7.4.25
   ATP + CMP ⇌ ADP + CDP  (cytosol)
   Genes: NZ_WBOA01000001_1_656

22. Ribonucleoside-diphosphate reductase (CDP), EC 1.17.4.1
   CDP + Reduced thioredoxin → DCDP + H2O + Oxidized thioredoxin  (cytosol)
   Genes: NZ_WBOA01000001_1_121 or NZ_WBOA01000003_1_89 or NZ_WBOA01000003_1_90 or NZ_WBOA01000005_1_22

23. Cytidylate kinase (dCMP), EC 2.7.4.25
   ATP + DCMP ⇌ ADP + DCDP  (cytosol)
   Genes: NZ_WBOA01000001_1_656

24. Ribonucleoside-diphosphate reductase (CDP) (glutaredoxin)
   CDP + Glutaredoxin (reduced) → DCDP + Glutaredoxin (oxidized) + H2O  (cytosol)
   Genes: NZ_WBOA01000003_1_89

25. Deoxyadenylate kinase, EC 2.7.4.3
   ATP + DAMP ⇌ ADP + DADP  (cytosol)
   Genes: NZ_WBOA01000001_1_639 or NZ_WBOA01000002_1_99

26. Deoxyguanylate kinase (dGMP:ATP), EC 2.7.4.8
   ATP + DGMP ⇌ ADP + DGDP  (cytosol)
   Genes: NZ_WBOA01000001_1_788 or NZ_WBOA01000003_1_94

27. Nucleoside-diphosphate kinase (ATP:dGDP), EC 2.7.4.6
   ATP + DGDP ⇌ ADP + DGTP  (cytosol)

28. GTP amine hydrolysis (spontaneous)
   GTP + H+ + H2O → Ammonium + XTP  (cytosol)
   Genes: none (spontaneous)

29. Nucleoside triphosphate pyrophosphorylase (xtp), EC 3.6.1.66
   H2O + XTP → H+ + Diphosphate + Xanthosine 5'-phosphate  (cytosol)
   Genes: NZ_WBOA01000005_1_19

30. 5'-nucleotidase (XMP), EC 3.1.3.5
   H2O + Xanthosine 5'-phosphate → Phosphate + Xanthosine  (cytosol)
   Genes: NZ_WBOA01000001_1_670

31. Xanthosine hydrolase, EC 3.2.2.1
   H2O + Xanthosine → D-Ribose + Xanthine  (cytosol)
   Genes: NZ_WBOA01000001_1_990

32. Xanthine phosphoribosyltransferase, EC 2.4.2.8
   5-Phospho-alpha-D-ribose 1-diphosphate + Xanthine → Diphosphate + Xanthosine 5'-phosphate  (cytosol)
   Genes: NZ_WBOA01000002_1_178

33. Nucleoside-diphosphate kinase (ATP:UDP), EC 2.7.4.6
   ATP + UDP ⇌ ADP + UTP  (cytosol)

34. Ribonucleoside triphosphate reductase  UTP, EC 1.17.4.2
   Reduced thioredoxin + UTP → DUTP + H2O + Oxidized thioredoxin  (cytosol)
   Genes: NZ_WBOA01000001_1_121 or NZ_WBOA01000001_1_56 or NZ_WBOA01000002_1_266

35. DUTP diphosphatase, EC 3.6.1.23
   DUTP + H2O → DUMP + H+ + Diphosphate  (cytosol)
   Genes: NZ_WBOA01000002_1_75

36. 5'-nucleotidase (dUMP), EC 3.1.3.89
   DUMP + H2O → Deoxyuridine + Phosphate  (cytosol)
   Genes: NZ_WBOA01000001_1_670 or NZ_WBOA01000002_1_379

37. Deoxyuridine kinase (ATP:Deoxyuridine), EC 2.7.1.21
   ATP + Deoxyuridine → ADP + DUMP + H+  (cytosol)
   Genes: NZ_WBOA01000001_1_303

38. Thymidylate synthase, EC 2.1.1.45
   DUMP + 5,10-Methylenetetrahydrofolate → 7,8-Dihydrofolate + DTMP  (cytosol)
   Genes: NZ_WBOA01000001_1_716

39. DTMP kinase, EC 2.7.4.9
   ATP + DTMP ⇌ ADP + DTDP  (cytosol)
   Genes: NZ_WBOA01000002_1_39

40. Nucleoside-diphosphate kinase (ATP:dTDP), EC 2.7.4.6
   ATP + DTDP ⇌ ADP + DTTP  (cytosol)

41. 5'-nucleotidase (dTMP), EC 3.1.3.89
   DTMP + H2O → Phosphate + Thymidine  (cytosol)
   Genes: NZ_WBOA01000001_1_670 or NZ_WBOA01000002_1_379

42. Thymidine kinase (ATP:thymidine), EC 2.7.1.21
   ATP + Thymidine → ADP + DTMP + H+  (cytosol)
   Genes: NZ_WBOA01000001_1_303

43. Uridylate kinase (dUMP), EC 2.7.4.9
   ATP + DUMP ⇌ ADP + DUDP  (cytosol)
   Genes: NZ_WBOA01000001_1_656 or NZ_WBOA01000001_1_743 or NZ_WBOA01000002_1_39

44. Nicotinate-nucleotide adenylyltransferase, EC 2.7.7.18
   ATP + H+ + Nicotinate D-ribonucleotide ⇌ Deamino-NAD+ + Diphosphate  (cytosol)
   Genes: NZ_WBOA01000001_1_152

45. 5'-nucleotidase (XMP), EC 3.1.3.5
   H2O + Xanthosine 5'-phosphate → Phosphate + Xanthosine  (periplasm)
   Genes: NZ_WBOA01000001_1_484

46. 5'-nucleotidase (IMP), EC 3.1.3.5
   H2O + IMP → Inosine + Phosphate  (periplasm)
   Genes: NZ_WBOA01000001_1_484

47. 5'-nucleotidase (UMP), EC 3.1.3.5
   H2O + UMP → Phosphate + Uridine  (periplasm)
   Genes: NZ_WBOA01000001_1_484

48. 5'-nucleotidase (dCMP), EC 3.1.3.89
   DCMP + H2O → Deoxycytidine + Phosphate  (periplasm)
   Genes: NZ_WBOA01000001_1_484

49. 5'-nucleotidase (CMP), EC 3.1.3.91
   CMP + H2O → Cytidine + Phosphate  (cytosol)
   Genes: NZ_WBOA01000001_1_670

50. ATP:cytidine 5'-phosphotransferase, EC 2.7.1.48
   ATP + Cytidine → ADP + CMP + H+  (cytosol)
   Genes: NZ_WBOA01000001_1_1011

51. Cytidine kinase (GTP), EC 2.7.1.48
   Cytidine + GTP → CMP + GDP + H+  (cytosol)
   Genes: NZ_WBOA01000001_1_1011

52. 5'-nucleotidase (CMP), EC 3.1.3.91
   CMP + H2O → Cytidine + Phosphate  (periplasm)
   Genes: NZ_WBOA01000001_1_484

53. 5'-nucleotidase (dTMP), EC 3.1.3.89
   DTMP + H2O → Phosphate + Thymidine  (periplasm)
   Genes: NZ_WBOA01000001_1_484

54. 5'-nucleotidase (dAMP), EC 3.1.3.89
   DAMP + H2O → Deoxyadenosine + Phosphate  (cytosol)
   Genes: NZ_WBOA01000001_1_670

55. Deoxyadenosine deaminase, EC 3.5.4.4
   Deoxyadenosine + H+ + H2O → Deoxyinosine + Ammonium  (cytosol)
   Genes: NZ_WBOA01000001_1_149

56. Purine-nucleoside phosphorylase (Deoxyinosine), EC 2.4.2.4
   Deoxyinosine + Phosphate ⇌ 2-Deoxy-D-ribose 1-phosphate + Hypoxanthine  (cytosol)

57. Purine-nucleoside phosphorylase (Deoxyadenosine), EC 2.4.2.1
   Deoxyadenosine + Phosphate ⇌ 2-Deoxy-D-ribose 1-phosphate + Adenine  (cytosol)

58. Purine-nucleoside phosphorylase (Deoxyguanosine), EC 2.4.2.4
   Deoxyguanosine + Phosphate ⇌ 2-Deoxy-D-ribose 1-phosphate + Guanine  (cytosol)

59. Guanine phosphoribosyltransferase, EC 2.4.2.8
   Guanine + 5-Phospho-alpha-D-ribose 1-diphosphate → GMP + Diphosphate  (cytosol)
   Genes: NZ_WBOA01000001_1_719 or NZ_WBOA01000001_1_982

60. Guanylate kinase (GMP:ATP), EC 2.7.4.8
   ATP + GMP ⇌ ADP + GDP  (cytosol)
   Genes: NZ_WBOA01000001_1_788 or NZ_WBOA01000003_1_94

61. 5'-nucleotidase (GMP), EC 3.1.3.5
   GMP + H2O → Guanosine + Phosphate  (cytosol)
   Genes: NZ_WBOA01000001_1_670

62. Guanosine kinase, EC 2.7.1.73
   ATP + Guanosine → ADP + GMP + H+  (cytosol)

63. Purine-nucleoside phosphorylase (Guanosine), EC 2.4.2.15
   Guanosine + Phosphate ⇌ Guanine + Alpha-D-Ribose 1-phosphate  (cytosol)

64. Adenine phosphoribosyltransferase, EC 2.4.2.8
   Adenine + 5-Phospho-alpha-D-ribose 1-diphosphate → AMP + Diphosphate  (cytosol)
   Genes: NZ_WBOA01000001_1_719 or NZ_WBOA01000002_1_197

65. Hypoxanthine phosphoribosyltransferase (Hypoxanthine), EC 2.4.2.8
   Hypoxanthine + 5-Phospho-alpha-D-ribose 1-diphosphate → IMP + Diphosphate  (cytosol)
   Genes: NZ_WBOA01000001_1_1077 or NZ_WBOA01000001_1_982

66. 5'-nucleotidase (dAMP), EC 3.1.3.89
   DAMP + H2O → Deoxyadenosine + Phosphate  (periplasm)
   Genes: NZ_WBOA01000001_1_484

67. 5'-nucleotidase (AMP), EC 3.1.3.5
   AMP + H2O → Adenosine + Phosphate  (cytosol)
   Genes: NZ_WBOA01000001_1_670

68. Adenosine deaminase, EC 3.5.4.4
   Adenosine + H+ + H2O → Inosine + Ammonium  (cytosol)
   Genes: NZ_WBOA01000001_1_149

69. Inosine hydrolase, EC 3.2.2.8
   H2O + Inosine → Hypoxanthine + D-Ribose  (cytosol)
   Genes: NZ_WBOA01000001_1_990

70. Adenosine kinase, EC 2.7.1.74
   Adenosine + ATP → ADP + AMP + H+  (cytosol)
   Genes: NZ_WBOA01000002_1_441

71. 5'-nucleotidase (AMP), EC 3.1.3.5
   AMP + H2O → Adenosine + Phosphate  (periplasm)
   Genes: NZ_WBOA01000001_1_484

72. 5'-nucleotidase (dGMP), EC 3.1.3.89
   DGMP + H2O → Deoxyguanosine + Phosphate  (cytosol)
   Genes: NZ_WBOA01000001_1_670

73. 5'-nucleotidase (dGMP), EC 3.1.3.89
   DGMP + H2O → Deoxyguanosine + Phosphate  (periplasm)
   Genes: NZ_WBOA01000001_1_484

74. 5'-nucleotidase (GMP), EC 3.1.3.5
   GMP + H2O → Guanosine + Phosphate  (periplasm)
   Genes: NZ_WBOA01000001_1_484

75. Nucleoside-triphosphatase (GTP), EC 3.6.5.6
   GTP + H2O → GDP + H+ + Phosphate  (cytosol)
   Genes: NZ_WBOA01000001_1_781

76. Nucleoside-triphosphatase (CTP), EC 3.6.1.5
   CTP + H2O → CDP + H+ + Phosphate  (cytosol)
   Genes: NZ_WBOA01000001_1_781

77. Nucleoside triphosphate pyrophosphorylase (ctp), EC 3.6.1.8
   CTP + H2O → CMP + H+ + Diphosphate  (cytosol)
   Genes: NZ_WBOA01000001_1_686

78. Ribonucleoside-diphosphate reductase (ADP), EC 1.17.4.1
   ADP + Reduced thioredoxin → DADP + H2O + Oxidized thioredoxin  (cytosol)
   Genes: NZ_WBOA01000001_1_121 or NZ_WBOA01000003_1_89 or NZ_WBOA01000003_1_90 or NZ_WBOA01000005_1_22

79. Ribonucleoside-diphosphate reductase (ADP) (glutaredoxin)
   ADP + Glutaredoxin (reduced) → DADP + Glutaredoxin (oxidized) + H2O  (cytosol)
   Genes: NZ_WBOA01000003_1_89

80. Ribonucleoside-diphosphate reductase (GDP), EC 1.17.4.1
   GDP + Reduced thioredoxin → DGDP + H2O + Oxidized thioredoxin  (cytosol)
   Genes: NZ_WBOA01000001_1_121 or NZ_WBOA01000003_1_89 or NZ_WBOA01000003_1_90 or NZ_WBOA01000005_1_22

81. Ribonucleoside-diphosphate reductase (GDP) (glutaredoxin)
   GDP + Glutaredoxin (reduced) → DGDP + Glutaredoxin (oxidized) + H2O  (cytosol)
   Genes: NZ_WBOA01000003_1_89

82. Ribonucleoside-diphosphate reductase (UDP), EC 1.17.4.1
   Reduced thioredoxin + UDP → DUDP + H2O + Oxidized thioredoxin  (cytosol)
   Genes: NZ_WBOA01000001_1_121 or NZ_WBOA01000003_1_89 or NZ_WBOA01000003_1_90 or NZ_WBOA01000005_1_22

83. Ribonucleoside-diphosphate reductase (UDP) (glutaredoxin)
   Glutaredoxin (reduced) + UDP → DUDP + Glutaredoxin (oxidized) + H2O  (cytosol)
   Genes: NZ_WBOA01000003_1_89

84. Ribonucleoside triphosphate reductase  ATP, EC 1.17.4.2
   ATP + Reduced thioredoxin → DATP + H2O + Oxidized thioredoxin  (cytosol)
   Genes: NZ_WBOA01000001_1_121 or NZ_WBOA01000001_1_56 or NZ_WBOA01000002_1_266

85. DATP amine hydrolysis (spontaneous)
   DATP + H+ + H2O → DITP + Ammonium  (cytosol)
   Genes: none (spontaneous)

86. Nucleoside triphosphate pyrophosphorylase (ditp), EC 3.6.1.66
   DITP + H2O → DIMP + H+ + Diphosphate  (cytosol)
   Genes: NZ_WBOA01000005_1_19

87. 5'-nucleotidase (dIMP)
   DIMP + H2O → Deoxyinosine + Phosphate  (cytosol)

88. Ribonucleoside triphosphate reductase  GTP, EC 1.17.4.2
   GTP + Reduced thioredoxin → DGTP + H2O + Oxidized thioredoxin  (cytosol)
   Genes: NZ_WBOA01000001_1_121 or NZ_WBOA01000001_1_56 or NZ_WBOA01000002_1_266

89. Ribonucleoside triphosphate reductase  CTP, EC 1.17.4.2
   CTP + Reduced thioredoxin → DCTP + H2O + Oxidized thioredoxin  (cytosol)
   Genes: NZ_WBOA01000001_1_121 or NZ_WBOA01000001_1_56 or NZ_WBOA01000002_1_266

90. Nucleoside triphosphate pyrophosphorylase (dctp), EC 3.6.1.65
   DCTP + H2O → DCMP + H+ + Diphosphate  (cytosol)
   Genes: NZ_WBOA01000001_1_686

91. 5'-nucleotidase (dCMP), EC 3.1.3.89
   DCMP + H2O → Deoxycytidine + Phosphate  (cytosol)
   Genes: NZ_WBOA01000001_1_670

Genes: NZ_WBOA01000001_1_670, NZ_WBOA01000001_1_149, NZ_WBOA01000002_1_99, NZ_WBOA01000002_1_441, NZ_WBOA01000001_1_359, NZ_WBOA01000001_1_603, NZ_WBOA01000001_1_719, NZ_WBOA01000002_1_197, NZ_WBOA01000001_1_1011, NZ_WBOA01000001_1_656, NZ_WBOA01000001_1_639, NZ_WBOA01000001_1_788, NZ_WBOA01000003_1_94, NZ_WBOA01000002_1_39, NZ_WBOA01000001_1_303, NZ_WBOA01000002_1_75, NZ_WBOA01000001_1_982, NZ_WBOA01000001_1_1077, NZ_WBOA01000001_1_990, NZ_WBOA01000001_1_152, NZ_WBOA01000002_1_379, NZ_WBOA01000001_1_484, NZ_WBOA01000001_1_781, NZ_WBOA01000005_1_19, NZ_WBOA01000001_1_686, NZ_WBOA01000001_1_121, NZ_WBOA01000003_1_89, NZ_WBOA01000003_1_90, NZ_WBOA01000005_1_22, NZ_WBOA01000001_1_56, NZ_WBOA01000002_1_266, NZ_WBOA01000001_1_716, NZ_WBOA01000001_1_743, NZ_WBOA01000001_1_307, NZ_WBOA01000001_1_461, NZ_WBOA01000001_1_466, NZ_WBOA01000002_1_178